One subsystem of Path2Models BMID000000140425, a genome-scale metabolic model of Gramella forsetii (strain KT0803): 8 reactions and 20 genes.
The model assigns no subsystems; reactions are grouped by the KEGG pathway of their KEGG reaction, so a group may be only a fragment of its pathway. Arrows are two-way because the pipeline did not curate directions.

1. L-Glutamate:ammonia ligase (ADP-forming), EC 6.3.1.2
   H(+) + L-glutamine zwitterion + ADP + phosphate <-> NH4(+) + ATP + L-glutamate  (intracellular)
   Genes: GFO_0471 or GFO_2730 or MetaCyc_GI79_471_MONOMER

2. L-Glutamate:NADP+ oxidoreductase (transaminating), EC 1.4.1.13
   H(+) + 2-oxoglutarate + L-glutamine zwitterion + NADPH <-> NADP(+) + 2 L-glutamate  (intracellular)
   Genes: GFO_2909 or GFO_0391 or GFO_0726 or GFO_2931 or GFO_3186 or GFO_0573 or GFO_1998 or GFO_2750 or MetaCyc_GI79_2908_MONOMER or MetaCyc_GI79_2909_MONOMER

3. L-glutamate:NAD+ oxidoreductase (transaminating), EC 1.4.1.14
   H(+) + NADH(2-) + 2-oxoglutarate + L-glutamine zwitterion <-> NAD(+) + 2 L-glutamate  (intracellular)
   Genes: GFO_2909 or GFO_0391 or GFO_0726 or GFO_2931 or GFO_3186 or GFO_0573 or GFO_1998 or GFO_2750

4. L-glutamate:NAD+ oxidoreductase (deaminating), EC 1.4.1.2, 1.4.1.3, 1.4.1.4
   H2O + NAD(+) + L-glutamate <-> H(+) + NADH(2-) + NH4(+) + 2-oxoglutarate  (intracellular)
   Genes: GFO_0726 or GFO_3186 or GFO_0391 or GFO_2909 or GFO_2931

5. L-Glutamate:NADP+ oxidoreductase (deaminating), EC 1.4.1.13, 1.4.1.2, 1.4.1.3, 1.4.1.4
   H2O + NADP(+) + L-glutamate <-> H(+) + NH4(+) + 2-oxoglutarate + NADPH  (intracellular)
   Genes: GFO_0726 or GFO_3186 or GFO_0391 or GFO_2909 or GFO_2931 or MetaCyc_GI79_2908_MONOMER or MetaCyc_GI79_2909_MONOMER or MetaCyc_GI79_3186_MONOMER or MetaCyc_GI79_726_MONOMER

6. L-glutamate:ferredoxin oxidoreductase (transaminating), EC 1.4.7.1
   2 H(+) + 2 reduced ferredoxin + 2-oxoglutarate + L-glutamine zwitterion <-> 2 oxidized ferredoxin + 2 L-glutamate  (intracellular)
   Genes: GFO_2908 or MetaCyc_GI79_1248_MONOMER

7. nitrogen:ferricytochrome-c oxidoreductase (N2O-forming), EC 1.7.2.4
   H2O + 2 ferricytochrome c + dinitrogen <-> 2 H(+) + 2 ferrocytochrome c + dinitrogen oxide  (intracellular)
   Genes: GFO_1411

8. carbonate hydro-lyase (carbon-dioxide-forming), EC 1.6.5.4, 4.2.1.1
   H(+) + bicarbonate <-> CO(2) + H2O  (intracellular)
   Genes: GFO_3420 or MetaCyc_GI79_3420_MONOMER

Genes: GFO_2909, GFO_0391, GFO_0726, GFO_2931, GFO_3186, GFO_0573, GFO_1998, GFO_2750, MetaCyc_GI79_2908_MONOMER, MetaCyc_GI79_2909_MONOMER, MetaCyc_GI79_3186_MONOMER, MetaCyc_GI79_726_MONOMER, GFO_0471, GFO_2730, MetaCyc_GI79_471_MONOMER, GFO_2908, MetaCyc_GI79_1248_MONOMER, GFO_1411, GFO_3420, MetaCyc_GI79_3420_MONOMER

Subsystem: Nitrogen metabolism